A KEGG organism pathway
Organism: Staphylococcus aureus subsp. aureus ST228/18412 (MRSA) (Prokaryotes > Bacteria > Bacilli > Staphylococcus)
Derived from the reference map by orthology, which does not show that the pathway is active here.

## Genes
eno (SAI7S6_1006110): Enolase [K01689; EC 4.2.1.11]
pnp (SAI7S6_1009150): Polyribonucleotide nucleotidyltransferase [K00962; EC 2.7.7.8]
rnr (SAI7S6_1006140): Ribonuclease R [K12573; EC 3.1.13.1]
SAI7S6_1015340: DEAD/DEAH box family ATP-dependent RNA helicase [K05592; EC 5.6.2.7]
recQ (SAI7S6_1005590): Probable DNA helicase [K03654; EC 5.6.2.4]
SAI7S6_1010740: Probable ATP-dependent DNA helicase RecQ [K03654; EC 5.6.2.4]
rho (SAI7S6_1015630): Transcription termination factor Rho [K03628]
rny (SAI7S6_1009260): Ribonuclease Y [K18682; EC 3.1.-.-]
SAI7S6_1007740: Ribonuclease J 1 [K12574; EC 3.1.-.-]
SAI7S6_1009160: Beta-lactamase domain protein [K12574; EC 3.1.-.-]
pfkA (SAI7S6_1012400): 6-phosphofructokinase [K00850; EC 2.7.1.11]
dnaK (SAI7S6_1011500): Chaperone protein DnaK [K04043]
groL (SAI7S6_1014900): 60 kDa chaperonin [K04077; EC 5.6.1.7]

The pathway described above: RNA degradation - Staphylococcus aureus subsp. aureus ST228/18412 (MRSA)
KEGG pathway sauv03018
Class: Genetic Information Processing > Folding, sorting and degradation

The correct processing, quality control and turnover of cellular RNA molecules are critical to many aspects in the expression of genetic information. In eukaryotes, two major pathways of mRNA decay exist and both pathways are initiated by poly(A) shortening of the mRNA. In the 5' to 3' pathway, this is followed by decapping which then permits the 5' to 3' exonucleolytic degradation of transcripts. In the 3' to 5' pathway, the exosome, a large multisubunit complex, plays a key role. The exosome exists in archaeal cells, too. In bacteria, endoribonuclease E, a key enzyme involved in RNA decay and processing, organizes a protein complex called degradosome. RNase E or R interacts with the phosphate-dependent exoribonuclease polynucleotide phosphorylase, DEAD-box helicases, and additional factors in the RNA-degrading complex.
